Carotenoid biosynthesis in an organism or community that the file does not name
Subsystem of ModelinRefCondition_pgp184_6_9_12_15_c (bgoli/cbmpy-dev), a genome-scale metabolic model of an organism or community that the file does not name. It holds 13 reactions.
The model file names no subsystems; reactions are grouped by the subsystem or pathway that their identifiers have in BiGG, VMH, KEGG or MetaCyc, so a group may be only a fragment of its pathway.

reaction | equation | compartment | EC | gene rule | PMID
Geranylgeranyl-diphosphate_geranylgeranyl-diphosphate geranylgeranyltransferase | 2 Geranylgeranyl diphosphate => Diphosphate + Prephytoene diphosphate | cytosol | 2.5.1.32, 2.5.1.99 | - | -
prephytoene diphosphate_geranylgeranyl-diphosphategeranylgeranyltransferase | Prephytoene diphosphate => Diphosphate + Phytoene | cytosol | - | - | -
Phytoene dehydrogenase | NAD+ + Phytoene => H+ + NADH + Phytofluene | cytosol | - | - | -
Phytofluene dehydrogenase(2) | NADP+ + Phytofluene => H+ + NADPH + zeta-Carotene | cytosol | - | - | -
zeta-carotene desaturase | H+ + O2 + NADPH + zeta-Carotene => 2 H2O + NADP+ + Neurosporene | cytosol | - | - | -
zeta-carotene desaturase(2) | H+ + O2 + NADPH + Neurosporene => 2 H2O + NADP+ + Lycopene | cytosol | - | - | -
Lycopene cyclase | Lycopene => gamma-Carotene | cytosol | 5.5.1.19 | - | -
gamma carotene bcyclase | gamma-Carotene => beta-Carotene | cytosol | 5.5.1.19 | - | -
beta-carotene ketolase | O2 + beta-Carotene => H2O + Echinenone | cytosol | 1.13.99, 1.14.99 | - | -
beta-carotene hydroxylase | H+ + O2 + NADPH + beta-Carotene => H2O + NADP+ + beta-Cryptoxanthin | cytosol | - | - | -
beta-carotene hydroxylase | H+ + O2 + NADPH + beta-Cryptoxanthin => H2O + NADP+ + Zeaxanthin | cytosol | - | - | -
Phytofluene dehydrogenase | NAD+ + Phytofluene => H+ + NADH + zeta-Carotene | cytosol | - | - | -
Phytoene dehydrogenase(2) | NADP+ + Phytoene => H+ + NADPH + Phytofluene | cytosol | - | - | -